FATTY ACID METABOLISM in an organism or community that the file does not name (part 1 of 8)
Subsystem of reduced_model_S22 (LewisLabUCSD/iCHO3K), a genome-scale metabolic model of an organism or community that the file does not name. It holds 1377 reactions and 130 genes.

- (s)-3-hydroxydecanoyl-coa <-> h2o + trans-dec-2-enoyl-coa in the mitochondrion. 3-hydroxyacyl-CoA dehydratase (n-C10:0), encoded by Ehhadh or Echs1.
- NADP+ + decanoyl-coa (n-c10:0coa) <-> H+ + NADPH + trans-dec-2-enoyl-coa in the mitochondrion. Trans-Dec-2-Enoyl Coenzyme A Reductase, encoded by Pecr or Mecr.
- h2o + 2-trans-7-cis-decadienoyl-coa <-> (S)-3-hydroxy-(7Z)-decanoyl-CoA in the mitochondrion. 3-hydroxyacyl-CoA dehydratase (n-3,C10:2), encoded by Hadha.
- NAD+ + (S)-3-hydroxy-(7Z)-decanoyl-CoA -> H+ + NADH + (S)-3-oxo-(7Z)-decanoyl-CoA in the mitochondrion. 3-hydroxyacyl-CoA dehydrogenase (n-3,C10:2), encoded by Hadha.
- CoA + (S)-3-oxo-(7Z)-decanoyl-CoA -> acetyl-coa + 5-octenoyl coenzyme a in the mitochondrion. acetyl-CoA C-acyltransferase (n-3,C10:2), encoded by Acaa2 or Hadhb.
- CoA + 3-oxomyrist-7-enoyl coenzyme a <-> acetyl-coa + (5z)-dodecenoyl-coa in the mitochondrion. acetyl-CoA C-acyltransferase (n-7,C14:1), encoded by Acaa2 or Hadhb.
- CoA + 3-ketopalmitoleoyl-CoA <-> acetyl-coa + cis-7-tetradecenoyl-CoA in the mitochondrion. acetyl-CoA C-acyltransferase (n-9,C18:1), encoded by Acaa2 or Hadhb.
- acetyl-coa + 4z,7z,10z-hexadecatrienoyl coenzyme a <-> CoA + 3-oxo-(6Z,9Z,12Z,15Z)-ocatadecatetraenoyl-CoA in the mitochondrion. Acetyl Coenzyme A C-Acyltransferase, encoded by Acaa2.
- CoA + 3-oxo-(6Z,9Z,12Z,15Z)-ocatadecatetraenoyl-CoA -> acetyl-coa + 4z,7z,10z-hexadecatrienoyl coenzyme a in the mitochondrion. acetyl-CoA C-acyltransferase (n-6,C18:3), encoded by Acaa2 or Hadhb or Acaa2.
- FAD + 4z,7z,10z-hexadecatrienoyl coenzyme a -> FADH2 + (2Z,4Z,7Z,10Z)-hexadecatetraenoyl-CoA in the mitochondrion. acyl-CoA dehydrogenase (n-6,C16:3), encoded by Acadl or Acadvl or Acad9.
- H+ + NADPH + (2Z,4Z,7Z,10Z)-hexadecatetraenoyl-CoA <-> NADP+ + 3z,7z,10z-hexadecatrienoyl coenzyme a in the mitochondrion. 2,4 Dienoyl-CoA reductase (n-6,C16:3), encoded by Decr1.
- trans,cis,cis-2,7,10-hexadecatrienoyl-coa <-> 3z,7z,10z-hexadecatrienoyl coenzyme a in the mitochondrion. Dodecenoyl-CoA isomerase (n-6,C16:3), encoded by Eci2 or Eci1.
- H+ + NADPH + (2E,4Z,7Z,10Z)-hexadecatetraenoyl-CoA <-> NADP+ + 3z,7z,10z-hexadecatrienoyl coenzyme a in the mitochondrion. 2, 4-Dienoyl Coenzyme A Reductase (NADPH), encoded by Decr1 or Decr2.
- H+ + NADPH + (2Z,4Z,7Z,10Z)-hexadecatetraenoyl-CoA -> NADP+ + 3,7,10-hexadecatrienoyl coenzyme a in the mitochondrion. Fatty Acid Beta Oxidation (C16:4->C16:3), Mitochondrial, encoded by Decr1.
- 3,7,10-hexadecatrienoyl coenzyme a -> 2,7,10-hexadecatrienoyl coenzyme a in the mitochondrion. Isomerization (C16:3), Mitochondrial, encoded by Eci1.
- h2o + CoA + NAD+ + 2,7,10-hexadecatrienoyl coenzyme a -> acetyl-coa + H+ + NADH + cis,cis-myristo-5,8-dienoyl coenzyme a in the mitochondrion. Fatty Acid Beta Oxidation (C16:3->C14:2), Mitochondrial, encoded by Hadha and Hadhb.
- CoA + 3-oxo-cis-8-tetradecenoyl coenzyme a <-> acetyl-coa + cis-6-dodecenoyl coenzyme a in the mitochondrion. Acetyl Coenzyme A C-Acyltransferase, encoded by Acaa2 or Hadhb or Scp2.
- o2 + cis-6-dodecenoyl coenzyme a -> hydrogen peroxide + (2-trans,6-cis)-dodeca-2,6-dienoyl-CoA in the mitochondrion. Acyl Coenzyme A Oxidase, encoded by Acox1.
- (2-trans,6-cis)-dodeca-2,6-dienoyl-CoA <-> cis,cis-3,6-dodecadienoyl coenzyme a in the mitochondrion. Dodecenoyl-CoA isomerase (n-6,C14:2), encoded by Eci2 or Eci1.
- cis,cis-3,6-dodecadienoyl coenzyme a -> 2,6-dodecadienoyl coenzyme a in the mitochondrion. Isomerization (C12:2), Mitochondrial, encoded by Eci1.
- h2o + CoA + NAD+ + 2,6-dodecadienoyl coenzyme a -> acetyl-coa + H+ + NADH + 4-cis-decenoyl-coa (c10:1 fatty acyl-coa, derived from c18:2) in the mitochondrion. Fatty Acid Beta Oxidation (C12:2->C10:1), Mitochondrial, encoded by (Echs1 or Hadh) and Hadha and (Acaa2 or Hadhb).
- CoA + 3-oxo-4(r),8-dimethyl-nonanoyl-coa <-> acetyl-coa + 2(r),6-dimethyl-heptanoyl coenzyme a in the mitochondrion. Acetyl Coenzyme A C-Acyltransferase, encoded by Acaa2 or Hadhb or Scp2.
- 2(s),6-dimethyl-heptanoyl coenzyme a <-> 2(r),6-dimethyl-heptanoyl coenzyme a in the mitochondrion. Alpha-Methylacyl Coenzyme A Racemase, encoded by LOC100758278.
- CoA + 3-oxo-4-methyl-pentanoyl coenzyme a <-> acetyl-coa + isobutyryl-coa in the mitochondrion. Acetyl Coenzyme A C-Acyltransferase, encoded by Acaa2 or Hadhb or Scp2.
- h2o + CoA + NAD+ + NADPH + FAD + 4-cis-decenoyl-coa (c10:1 fatty acyl-coa, derived from c18:2) -> acetyl-coa + NADH + NADP+ + FADH2 + octanoyl-coa (n-c8:0coa) in the mitochondrion. Beta oxidation of fatty acid, encoded by Acadm or Acadl or (Acadvl and Hadha and Hadhb and Decr1 and Eci1) or LOC100773350 or Eci2.
- H+ + NADPH + (2e)-octenoyl coenzyme a <-> NADP+ + octanoyl-coa (n-c8:0coa) in the mitochondrion. Trans-2-enoyl-CoA reductase (NADPH) (C8:0) (EC 1.3.1.38, 1.3.1.8), encoded by Mecr.
- h2o + octanoyl-coa (n-c8:0coa) -> CoA + H+ + octanoate (n-c8:0) in the mitochondrion. mitochondrial acyl-CoA thioesterase (C8:0), encoded by Acot7 or Them4 or Acot13.
- CoA + atp c10h12n5o13p3 + octanoate (n-c8:0) -> amp c10h12n5o7p + diphosphate + octanoyl-coa (n-c8:0coa) in the mitochondrion. fatty-acid--CoA ligase (n-C8:0), mitochondrial, encoded by LOC100767739 or LOC100767354 or Acsm3 or Acsf2.
- h2o + CoA + NAD+ + FAD + octanoyl-coa (n-c8:0coa) -> acetyl-coa + H+ + NADH + FADH2 + hexanoyl-coa (n-c6:0coa) in the mitochondrion. Fatty Acid Beta Oxidation (C8->C6), Mitochondrial, encoded by Acadm and Echs1 and Hadh and Acaa2.
- hexanoyl-coa (n-c6:0coa) [mitochondrion] -> hexanoyl coenzyme a (n-c6:0coenzyme a) [cytosol]. Transport of Hexanoyl Coenzyme A (N-C6:0CoA) from Mitochondria into Cytosol, encoded by Dbi.
- hexanoyl coenzyme a (n-c6:0coenzyme a) + l-carnitine <-> CoA + hexanoyl carnitine in the cytosol. Production of Hexanoylcarnitine, encoded by Cpt1a or Cpt1b or Cpt1c.
- FAD + hexanoyl-coa (n-c6:0coa) -> FADH2 + trans-hex-2-enoyl-coa in the mitochondrion. acyl-CoA dehydrogenase (n-C6:0), encoded by Acads or Acadm or Acadsb or Acadl.
- h2o + trans-hex-2-enoyl-coa <-> (S)-3-Hydroxyhexanoyl-CoA in the mitochondrion. 3-hydroxyacyl-CoA dehydratase (n-C6:0), encoded by Hadha.
- NAD+ + (S)-3-Hydroxyhexanoyl-CoA -> H+ + NADH + 3-oxohexanoyl-coa in the mitochondrion. 3-hydroxyacyl-CoA dehydrogenase (n-C6:0), encoded by Hadha or Ehhadh or Hadh or Hsd17b10 or Hadhb.
- CoA + 3-oxohexanoyl-coa -> acetyl-coa + butanoyl-coa in the mitochondrion. acetyl-CoA C-acyltransferase (n-C6:0), encoded by Acaa2 or Hadhb or Scp2.
- trans-hex-2-enoyl-coa <-> 3-hexenoyl coenzyme a in the mitochondrion. Dodecenoyl-CoA isomerase (n-3,C8:1), encoded by Eci2 or Eci1.
- h2o + CoA + NAD+ + 3-hexenoyl coenzyme a -> acetyl-coa + H+ + NADH + butanoyl-coa in the mitochondrion. Beta oxidation of fatty acid, encoded by (Eci1 or LOC100773350 or Eci2) and Hadha and Hadhb.
- H+ + NADPH + trans-hex-2-enoyl-coa <-> NADP+ + hexanoyl-coa (n-c6:0coa) in the mitochondrion. Trans-Hex-2-Enoyl Coenzyme A Reductase, encoded by Pecr or Mecr.
- FAD + octanoyl-coa (n-c8:0coa) -> FADH2 + (2e)-octenoyl coenzyme a in the mitochondrion. acyl-CoA dehydrogenase (n-C8:0), encoded by Acadm or Acadl.
- NADP+ + octanoyl-coa (n-c8:0coa) <-> H+ + NADPH + (2e)-octenoyl coenzyme a in the mitochondrion. Trans-Oct-2-Enoyl Coenzyme A Reductase, encoded by Pecr or Mecr.
- h2o + (2e)-octenoyl coenzyme a <-> (s)-3-hydroxyoctanoyl-coa in the mitochondrion. 3-hydroxyacyl-CoA dehydratase (n-C8:0), encoded by Hadha.
- NAD+ + (s)-3-hydroxyoctanoyl-coa -> H+ + NADH + 3-oxo-octanoyl coenzyme a in the mitochondrion. 3-hydroxyacyl-CoA dehydrogenase (n-C8:0), encoded by Hadha or Ehhadh or Hadh or Hsd17b10 or Hadhb.
- CoA + 3-oxo-octanoyl coenzyme a -> acetyl-coa + hexanoyl-coa (n-c6:0coa) in the mitochondrion. acetyl-CoA C-acyltransferase (n-C8:0), encoded by Acaa2 or Hadhb or Scp2.
- FAD + 4-cis-decenoyl-coa (c10:1 fatty acyl-coa, derived from c18:2) -> FADH2 + 2-trans-4-cis-decadienoyl-coa in the mitochondrion. acyl-CoA dehydrogenase (n-6,C10:1), encoded by Acadl or Acadvl or Acad9.
- H+ + NADPH + 2-trans-4-cis-decadienoyl-coa <-> NADP+ + trans-3-decenoyl-CoA in the mitochondrion. 2,4 Dienoyl-CoA reductase (n-6,C10:1), encoded by Decr1.
- h2o + CoA + NAD+ + trans-3-decenoyl-CoA -> acetyl-coa + H+ + NADH + octanoyl-coa (n-c8:0coa) in the mitochondrion. Beta oxidation fatty acid, encoded by (Eci1 or LOC100773350 or Eci2) and Hadha and Hadhb.
- H+ + NADH + 2-trans-4-cis-decadienoyl-coa -> NAD+ + trans-3-decenoyl-CoA in the mitochondrion. 2, 4-Dienoyl Coenzyme A Reductase (NADPH), encoded by Decr1 or Decr2.
- 2 H+ + FAD + cis,cis-3,6-dodecadienoyl coenzyme a -> FADH2 + (2-trans,6-cis)-dodeca-2,6-dienoyl-CoA in the mitochondrion. Dodecenoyl Coenzyme A Isomerase, encoded by Ech1 or Eci1 or Eci2.
- h2o + (2-trans,6-cis)-dodeca-2,6-dienoyl-CoA <-> (3s)-3-hydroxydodec-cis-6-enoyl-coa in the mitochondrion. 3-hydroxyacyl-CoA dehydratase (n-6,C12:2), encoded by Hadha.
- NAD+ + (3s)-3-hydroxydodec-cis-6-enoyl-coa -> H+ + NADH + 3-oxolaur-6-cis-enoyl-coa in the mitochondrion. 3-hydroxyacyl-CoA dehydrogenase (n-6,C12:1), encoded by Hadha or Hadh.
- CoA + 3-oxolaur-6-cis-enoyl-coa -> acetyl-coa + trans4decenoyl coenzyme a in the mitochondrion. acetyl-CoA C-acyltransferase (n-6,C12:1), encoded by Acaa2 or Hadhb.
- FAD + trans4decenoyl coenzyme a -> FADH2 + cis2trans4decadienoyl coenzyme a in the mitochondrion. acyl-CoA dehydrogenase (n-6,C10:1), encoded by Acadm or Acadl or Acadvl or Acad9.
- H+ + NADH + cis2trans4decadienoyl coenzyme a -> NAD+ + trans-3-decenoyl-CoA in the mitochondrion. 3-hydroxyacyl-CoA dehydrogenase (n-6,C10:1), encoded by Hadha or Hadh.
- CoA + 3-oxolaur-6-cis-enoyl-coa -> acetyl-coa + 4-cis-decenoyl-coa (c10:1 fatty acyl-coa, derived from c18:2) in the mitochondrion. acetyl-CoA C-acyltransferase (n-6,C12:1), encoded by Acaa2 or Hadhb.
- h2o + CoA + NAD+ + FAD + cis,cis-myristo-5,8-dienoyl coenzyme a -> acetyl-coa + H+ + NADH + FADH2 + cis,cis-3,6-dodecadienoyl coenzyme a in the mitochondrion. Fatty Acid Beta Oxidation (C14:2->C12:2), Mitochondrial, encoded by Acadvl and Hadha and Hadhb.
- FAD + cis,cis-myristo-5,8-dienoyl coenzyme a -> FADH2 + trans-2-cis,cis-5,8-tetradecatrienoyl coenzyme a in the mitochondrion. acyl-CoA dehydrogenase (n-6,C14:2), encoded by Acadm or Acadl.
- h2o + trans-2-cis,cis-5,8-tetradecatrienoyl coenzyme a <-> 3(s)-hydroxy-5z,8z-tetradecadienoyl coenzyme a in the mitochondrion. 3-hydroxyacyl-CoA dehydratase (n-6,C14:2), encoded by Hadha.
- NAD+ + 3(s)-hydroxy-5z,8z-tetradecadienoyl coenzyme a -> H+ + NADH + 3-oxo-cis,cis-5,8-tetradecadienoyl-coa in the mitochondrion. 3-hydroxyacyl-CoA dehydrogenase (n-6,C14:2), encoded by Hadha.
- CoA + 3-oxo-cis,cis-5,8-tetradecadienoyl-coa -> acetyl-coa + cis,cis-3,6-dodecadienoyl coenzyme a in the mitochondrion. acetyl-CoA C-acyltransferase (n-6,C14:2), encoded by Acaa2 or Hadhb.
- trans-2-cis,cis-5,8-tetradecatrienoyl coenzyme a <-> (3e,5z,8z)-tetradecatrienoyl coenzyme a in the mitochondrion. Dodecenoyl Coenzyme A Isomerase, encoded by Eci1 or Eci2 or Ehhadh.
- (3e,5z,8z)-tetradecatrienoyl coenzyme a <-> trans-2-cis,cis-4,8-tetradecatrienoyl coenzyme a in the mitochondrion. RE3000M, encoded by Ech1.
- H+ + NADPH + trans-2-cis,cis-4,8-tetradecatrienoyl coenzyme a <-> NADP+ + trans-3-cis-8-tetradecadienoyl coenzyme a in the mitochondrion. 2,4-Dienoyl Coenzyme A Reductase (NADPH), encoded by Decr1.
- trans-2-cis-8-tetradecadienoyl coenzyme a <-> trans-3-cis-8-tetradecadienoyl coenzyme a in the mitochondrion. Dodecenoyl Coenzyme A Isomerase, encoded by Eci1 or Eci2 or Ehhadh.
- o2 + 4z,7z,10z-hexadecatrienoyl coenzyme a -> hydrogen peroxide + (2E,4Z,7Z,10Z)-hexadecatetraenoyl-CoA in the mitochondrion. Medium-Chain Acyl Coenzyme A Dehydrogenase, encoded by Acadvl or Acadl or Acadm or Acad9.
- CoA + 3-oxo-(6Z,9Z,12Z,15Z)-ocatadecatetraenoyl-CoA -> acetyl-coa + (4Z,7Z,10Z,13Z)-hexadecatetraenoyl-CoA in the mitochondrion. acetyl-CoA C-acyltransferase (n-3,C18:4), encoded by Acaa2 or Hadhb.
- FAD + (4Z,7Z,10Z,13Z)-hexadecatetraenoyl-CoA -> FADH2 + (2Z,4Z,7Z,10Z,13Z)-hexadecapentenoyl-CoA in the mitochondrion. acyl-CoA dehydrogenase (n-3,C16:4), encoded by Acadl or Acadvl or Acad9.
- H+ + NADPH + (2Z,4Z,7Z,10Z,13Z)-hexadecapentenoyl-CoA <-> NADP+ + (3Z,7Z,10Z,13Z)-hexadecatetraenoyl-CoA in the mitochondrion. 2,4 Dienoyl-CoA reductase (n-3,C16:4), encoded by Decr1.
- 2,7,10,13-hexadecatetraenoyl coenzyme a <-> (3Z,7Z,10Z,13Z)-hexadecatetraenoyl-CoA in the mitochondrion. Dodecenoyl-CoA isomerase (n-3,C16:4), encoded by Eci2 or Eci1.
- FAD + cis-7-tetradecenoyl-CoA <-> FADH2 + trans,cis-myristo-2,7-dienoyl coenzyme a in the mitochondrion. acyl-CoA dehydrogenase (n-7,C14:1), encoded by Acadm or Acadl or Acadvl or Acad9.
- h2o + trans,cis-myristo-2,7-dienoyl coenzyme a <-> (S)-3-hydroxy-(7Z)-tetradecenoyl-CoA in the mitochondrion. 3-hydroxyacyl-CoA dehydratase (n-7,C14:1), encoded by Hadha.
- NAD+ + (S)-3-hydroxy-(7Z)-tetradecenoyl-CoA <-> H+ + NADH + 3-oxomyrist-7-enoyl coenzyme a in the mitochondrion. 3-hydroxyacyl-CoA dehydrogenase (n-7,C14:1), encoded by Hsd17b10 or Hadha or Hadh.
- (S)-3-hydroxy-(7Z)-tetradecenoyl-CoA [mitochondrion] <-> (S)-3-hydroxy-(7Z)-tetradecenoyl-CoA [cytosol]. Transport of 3-Hydroxytetradecenoyl Coenzyme A from Mitochondria into Cytosol, encoded by Dbi.
- l-carnitine + (S)-3-hydroxy-(7Z)-tetradecenoyl-CoA <-> CoA + 3-hydroxy tetradecenoyl-7-carnitine in the cytosol. Production of 3-Hydroxytetradecenoyl Carnitine, encoded by Cpt1a or Cpt1b or Cpt1c.
- 3-hydroxy tetradecenoyl-7-carnitine [cytosol] -> 3-hydroxy tetradecenoyl-7-carnitine [extracellular space]. Excretion of 3-Hydroxy Tetradecenoyl-7-Carnitine, encoded by LOC100755796.
- h2o + CoA + NAD+ + FAD + cis-7-tetradecenoyl-CoA -> acetyl-coa + H+ + NADH + FADH2 + (5e)c12:1 fatty acyl-coa, derived from c18:1 in the mitochondrion. Beta oxidation fatty acid, encoded by Acadl and Hadha and Hadhb.
- h2o + CoA + NAD+ + FAD + (5e)c12:1 fatty acyl-coa, derived from c18:1 -> acetyl-coa + H+ + NADH + FADH2 + trans-3-decenoyl-CoA in the mitochondrion. Beta oxidation fatty acid, encoded by (Acadm or Acadl or Acadvl) and Hadha and Hadhb.
- FADH2 + (5z)-dodecenoyl-coa <-> FAD + trans,cis-dodeca-2,5-dienoyl coenzyme a in the mitochondrion. acyl-CoA dehydrogenase (n-5,C12:1), encoded by Acadl or Acadvl or Acad9.
- FADH2 + trans,cis-dodeca-2,5-dienoyl coenzyme a <-> FAD + (5z)-dodecenoyl-coa in the mitochondrion. RE2915M, encoded by Acadm or Acadl or Acadsb or Acad11.
- h2o + CoA + NAD+ + FAD + (5z)-dodecenoyl-coa -> acetyl-coa + H+ + NADH + FADH2 + trans-3-decenoyl-CoA in the mitochondrion. Fatty Acid Beta Oxidation (C12:1->C10:1), Mitochondrial, encoded by Acadm and Echs1 and Hadh and Acaa2.
- trans-dodec-2-enoyl-coa <-> (5z)-dodecenoyl-coa in the mitochondrion. Dodecenoyl Coenzyme A Isomerase, encoded by Ech1 or Eci1 or Eci2.
- FAD + 5-octenoyl coenzyme a -> FADH2 + (2e,5z)-octadienoyl-coa in the mitochondrion. acyl-CoA dehydrogenase (n-3,C8:1), encoded by Acads or Acadm or Acadsb or Acadl.
- h2o + (2e,5z)-octadienoyl-coa <-> 3(S)-hydroxy-(5Z)-Octenoyl-CoA in the mitochondrion. 3-hydroxyacyl-CoA dehydratase (n-3,C8:1), encoded by Hadha.
- NAD+ + 3(S)-hydroxy-(5Z)-Octenoyl-CoA -> H+ + NADH + 3-oxo-(5Z)-Octenoyl-CoA in the mitochondrion. 3-hydroxyacyl-CoA dehydrogenase (n-3,C8:1), encoded by Hadha.
- CoA + 3-oxo-(5Z)-Octenoyl-CoA -> acetyl-coa + 3-hexenoyl coenzyme a in the mitochondrion. acetyl-CoA C-acyltransferase (n-3,C8:1), encoded by Acaa2 or Hadhb.
- h2o + CoA + NAD+ + FAD + 5-octenoyl coenzyme a -> acetyl-coa + H+ + NADH + FADH2 + 3-hexenoyl coenzyme a in the mitochondrion. Fatty Acid Beta Oxidation (C8:1->C6:1), Mitochondrial, encoded by Acadm and Echs1 and Hadh and Acaa2.
- h2o + (2e,6z,9z)-dodecatrienoyl-coa <-> (S)-3-hydroxy-(6Z,9Z)-dodecadienoyl-CoA in the mitochondrion. 3-hydroxyacyl-CoA dehydratase (n-3,C12:3), encoded by Hadha.
- NAD+ + (S)-3-hydroxy-(6Z,9Z)-dodecadienoyl-CoA -> H+ + NADH + (S)-3-hydroxy-(6Z,9Z)-dodecadienoyl-CoA in the mitochondrion. 3-hydroxyacyl-CoA dehydrogenase (n-3,C12:3), encoded by Hadha.
- CoA + (S)-3-hydroxy-(6Z,9Z)-dodecadienoyl-CoA -> acetyl-coa + (4z,7z)-decadienoyl-coa in the mitochondrion. acetyl-CoA C-acyltransferase (n-3,C12:3), encoded by Acaa2 or Hadhb.
- FAD + (4z,7z)-decadienoyl-coa -> FADH2 + 2-trans-4-cis-7-cis-decatrienoyl-coa in the mitochondrion. acyl-CoA dehydrogenase (n-3,C10:2), encoded by Acadl or Acadvl or Acad9.
- H+ + NADPH + 2-trans-4-cis-7-cis-decatrienoyl-coa <-> NADP+ + (3z,7z)-decadienoyl-coa in the mitochondrion. 2,4 Dienoyl-CoA reductase (n-3,C10:2), encoded by Decr1.
- 2-trans-7-cis-decadienoyl-coa <-> (3z,7z)-decadienoyl-coa in the mitochondrion. Dodecenoyl-CoA isomerase (n-3,C10:2), encoded by Eci2 or Eci1.
- h2o + (2Z,6Z,9Z,12Z,15Z)-octadecapentenoyl-CoA <-> (S)-3-hydroxy-(6Z,9Z,12Z,15Z)-ocatadecatetraenoyl-CoA in the peroxisome. 3-hydroxyacyl-CoA dehydratase (n-3,C18:4), encoded by Hsd17b4 or Ehhadh.
- h2o + (2Z,6Z,9Z,12Z)-octadecatetraenoyl-CoA <-> (S)-3-hydroxy-(6Z,9Z,12Z,15Z)-ocatadecatetraenoyl-CoA in the peroxisome. 3-hydroxyacyl-CoA dehydratase (n-6,C18:3), encoded by Hsd17b4 or Ehhadh.
- NAD+ + (S)-3-hydroxy-(6Z,9Z,12Z,15Z)-ocatadecatetraenoyl-CoA -> H+ + NADH + 3-oxo-(6Z,9Z,12Z,15Z)-ocatadecatetraenoyl-CoA in the peroxisome. 3-hydroxyacyl-CoA dehydrogenase (n-6,C18:3), encoded by Hsd17b4 or Ehhadh.
- CoA + 3-oxo-(6Z,9Z,12Z,15Z)-ocatadecatetraenoyl-CoA -> acetyl-coa + (4Z,7Z,10Z,13Z)-hexadecatetraenoyl-CoA in the peroxisome. acetyl-CoA C-acyltransferase (n-3,C18:4), encoded by LOC100754813 or LOC100753943.
- o2 + (4Z,7Z,10Z,13Z)-hexadecatetraenoyl-CoA -> hydrogen peroxide + (2Z,4Z,7Z,10Z,13Z)-hexadecapentenoyl-CoA in the peroxisome. acyl-CoA oxidase (n-3,C16:4), encoded by Acox1.
- H+ + NADPH + (2Z,4Z,7Z,10Z,13Z)-hexadecapentenoyl-CoA <-> NADP+ + (3Z,7Z,10Z,13Z)-hexadecatetraenoyl-CoA in the peroxisome. 2,4 Dienoyl-CoA reductase (n-3,C16:4), encoded by Decr2 or Pecr.
- (2Z,7Z,10Z,13Z)-hexadecatetraenoyl-CoA <-> (3Z,7Z,10Z,13Z)-hexadecatetraenoyl-CoA in the peroxisome. Dodecenoyl-CoA isomerase (n-3,C16:4), encoded by Eci2 or Ehhadh.
- (3Z,7Z,10Z,13Z)-hexadecatetraenoyl-CoA -> (2Z,7Z,10Z,13Z)-hexadecatetraenoyl-CoA in the peroxisome. Isomerization (C16:4), Peroxisomal, encoded by Ehhadh or Eci2.
- h2o + (2Z,7Z,10Z,13Z)-hexadecatetraenoyl-CoA <-> (S)-3-hydroxy-(7Z,10Z,13Z)-hexadecatrienoyl-CoA in the peroxisome. 3-hydroxyacyl-CoA dehydratase (n-3,C16:3), encoded by Hsd17b4 or Ehhadh.
- NAD+ + (S)-3-hydroxy-(7Z,10Z,13Z)-hexadecatrienoyl-CoA -> H+ + NADH + 3-oxo-(7Z,10Z,13Z)-hexadecatrienoyl-CoA in the peroxisome. 3-hydroxyacyl-CoA dehydrogenase (n-3,C16:3), encoded by Hsd17b4 or Ehhadh.
- CoA + 3-oxo-(7Z,10Z,13Z)-hexadecatrienoyl-CoA -> acetyl-coa + cis,cis,cis-5,8,11-tetradecatrienoyl-coa in the peroxisome. acetyl-CoA C-acyltransferase (n-3,C16:3), encoded by LOC100754813 or LOC100753943.
- o2 + cis,cis,cis-5,8,11-tetradecatrienoyl-coa -> hydrogen peroxide + (2Z,5Z,8Z,11Z)-tetradecatetraenoyl-CoA in the peroxisome. acyl-CoA oxidase (n-3,C14:3), encoded by Acox1.
- h2o + (2Z,5Z,8Z,11Z)-tetradecatetraenoyl-CoA <-> (S)-3-hydroxy-(5Z,8Z,11Z)-tetradecatrienoyl-CoA in the peroxisome. 3-hydroxyacyl-CoA dehydratase (n-3,C14:3), encoded by Hsd17b4 or Ehhadh.
- NAD+ + (S)-3-hydroxy-(5Z,8Z,11Z)-tetradecatrienoyl-CoA -> H+ + NADH + 3-oxo-(5Z,8Z,11Z)-tetradecatrienoyl-CoA in the peroxisome. 3-hydroxyacyl-CoA dehydrogenase (n-3,C14:3), encoded by Hsd17b4 or Ehhadh.
- CoA + 3-oxo-(5Z,8Z,11Z)-tetradecatrienoyl-CoA -> acetyl-coa + cis,cis,cis-3,6,9-dodecatrienoyl-coa in the peroxisome. acetyl-CoA C-acyltransferase (n-3,C14:3), encoded by LOC100754813 or LOC100753943.
- (2e,6z,9z)-dodecatrienoyl-coa <-> cis,cis,cis-3,6,9-dodecatrienoyl-coa in the peroxisome. Dodecenoyl-CoA isomerase (n-3,C12:3), encoded by Eci2 or Ehhadh.
- h2o + CoA + NAD+ + cis,cis,cis-3,6,9-dodecatrienoyl-coa -> H+ + acetyl-coa + NADH + (4z,7z)-decadienoyl-coa in the peroxisome. Beta oxidation of fatty acid, encoded by Hsd17b4 or (Ehhadh and Scp2) or LOC100753943 or LOC100754813.
- acetyl-coa + l-carnitine <-> CoA + o acetylcarnitine c9h17no4 in the peroxisome. carnitine O-acetyltransferase, reverse direction, peroxisomal (EC 2.3.1.7), encoded by Crat.
- CoA + 3-ketopalmitoleoyl-CoA <-> acetyl-coa + cis-7-tetradecenoyl-CoA in the peroxisome. Acetyl Coenzyme A C-Acyltransferase, encoded by LOC100754813 or Scp2.
- CoA + 3-oxomyrist-7-enoyl coenzyme a <-> acetyl-coa + (5z)-dodecenoyl-coa in the peroxisome. Acetyl Coenzyme A C-Acyltransferase, encoded by LOC100754813 or Scp2.
- 2 H+ + CoA + (6Z,9Z,12Z,15Z,18Z)-3-oxotetracosapentaenoyl-CoA(4-) <-> acetyl-coa + adrenyl coenzyme a in the peroxisome. Acetyl Coenzyme A C-Acyltransferase, encoded by LOC100754813 or Scp2.
- o2 + H+ + NADH + adrenyl coenzyme a -> 2 h2o + NAD+ + docosa-4,7,10,13,16-pentaenoyl coenzyme a in the peroxisome. fatty acyl-CoA desaturase (n-C22:4CoA -> n-C22:5CoA), encoded by Fads2 or Fads3.
- o2 + docosa-4,7,10,13,16-pentaenoyl coenzyme a -> hydrogen peroxide + (2Z,4Z,7Z,10Z,13Z,16Z)-docosahexaenoyl-CoA in the peroxisome. acyl-CoA oxidase (n-3,C22:5), encoded by Acox1.
- H+ + NADPH + (2Z,4Z,7Z,10Z,13Z,16Z)-docosahexaenoyl-CoA <-> NADP+ + (3Z,7Z,10Z,13Z,16Z)-docosapentaenoyl-CoA in the peroxisome. 2,4 Dienoyl-CoA reductase (n-3,C22:5), encoded by Decr2 or Pecr.
- 2e,7z,10z,13z,16z-docosapentaenoyl-coa <-> (3Z,7Z,10Z,13Z,16Z)-docosapentaenoyl-CoA in the peroxisome. Dodecenoyl-CoA isomerase (n-3,C22:5), encoded by Eci2 or Ehhadh.
- h2o + adrenyl coenzyme a -> H+ + CoA + adrenic acid; 7z,10z,13z,16z-docosatetraenoic acid in the peroxisome. peroxisomal acyl-CoA thioesterase (C22:4) (EC 3.1.2.-), encoded by LOC100761464 or LOC100773433 or Acot11 or Acot13 or Acot9 or Yod1 or Acot6 or LOC100774836.
- CoA + atp c10h12n5o13p3 + adrenic acid; 7z,10z,13z,16z-docosatetraenoic acid -> diphosphate + adrenyl coenzyme a + amp c10h12n5o7p in the peroxisome. fatty-acid--CoA ligase (n-C22:4), encoded by Acsl1 or Acsl3 or Slc27a2 or Slc27a2 or Acsl4 or Acsl6 or LOC100772169 or Acsbg2 or Acsl5 or LOC100773414.
- trans-dodec-2-enoyl-coa <-> (5z)-dodecenoyl-coa in the peroxisome. Dodecenoyl Coenzyme A Isomerase, encoded by Ehhadh or Eci1 or Eci2.
- FAD + cis-7-tetradecenoyl-CoA <-> FADH2 + trans,cis-myristo-2,7-dienoyl coenzyme a in the peroxisome. RE2914X, encoded by Acox1 or Acox3.
- h2o + trans,cis-myristo-2,7-dienoyl coenzyme a <-> (S)-3-hydroxy-(7Z)-tetradecenoyl-CoA in the peroxisome. Enoyl Coenzyme A Hydratase, encoded by Ehhadh.
- NAD+ + (S)-3-hydroxy-(7Z)-tetradecenoyl-CoA <-> H+ + NADH + 3-oxomyrist-7-enoyl coenzyme a in the peroxisome. 3-Hydroxyacyl Coenzyme A Dehydrogenase, encoded by Hsd17b4 or Ehhadh.
- o2 + (4z,7z)-decadienoyl-coa -> hydrogen peroxide + 2-trans-4-cis-7-cis-decatrienoyl-coa in the peroxisome. acyl-CoA oxidase (n-3,C10:2), encoded by Acox1.
- H+ + NADPH + 2-trans-4-cis-7-cis-decatrienoyl-coa <-> NADP+ + (3z,7z)-decadienoyl-coa in the peroxisome. 2,4 Dienoyl-CoA reductase (n-3,C10:2), encoded by Decr2 or Pecr.
- 2-trans-7-cis-decadienoyl-coa <-> (3z,7z)-decadienoyl-coa in the peroxisome. Dodecenoyl-CoA isomerase (n-3,C10:2), encoded by Eci2 or Ehhadh.
- (3z,7z)-decadienoyl-coa <-> 2-trans-7-cis-decadienoyl-coa in the peroxisome. Isomerization (C10:2), Peroxisomal, encoded by Ehhadh or Eci2.
- h2o + 2-trans-7-cis-decadienoyl-coa <-> (S)-3-hydroxy-(7Z)-decanoyl-CoA in the peroxisome. 3-hydroxyacyl-CoA dehydratase (n-3,C10:2), encoded by Hsd17b4 or Ehhadh.
- NAD+ + (S)-3-hydroxy-(7Z)-decanoyl-CoA -> H+ + NADH + (S)-3-oxo-(7Z)-decanoyl-CoA in the peroxisome. 3-hydroxyacyl-CoA dehydrogenase (n-3,C10:2), encoded by Hsd17b4 or Ehhadh.
- CoA + (S)-3-oxo-(7Z)-decanoyl-CoA -> acetyl-coa + 5-octenoyl coenzyme a in the peroxisome. acetyl-CoA C-acyltransferase (n-3,C10:2), encoded by LOC100754813 or LOC100753943.
- o2 + 5-octenoyl coenzyme a -> hydrogen peroxide + (2e,5z)-octadienoyl-coa in the peroxisome. acyl-CoA oxidase (n-3,C8:1), encoded by Acox1.
- h2o + (2e,5z)-octadienoyl-coa <-> 3(S)-hydroxy-(5Z)-Octenoyl-CoA in the peroxisome. 3-hydroxyacyl-CoA dehydratase (n-3,C8:1), encoded by Hsd17b4 or Ehhadh.
- NAD+ + 3(S)-hydroxy-(5Z)-Octenoyl-CoA -> H+ + NADH + 3-oxo-(5Z)-Octenoyl-CoA in the peroxisome. 3-hydroxyacyl-CoA dehydrogenase (n-3,C8:1), encoded by Hsd17b4 or Ehhadh.
- CoA + 3-oxo-(5Z)-Octenoyl-CoA -> acetyl-coa + 3-hexenoyl coenzyme a in the peroxisome. acetyl-CoA C-acyltransferase (n-3,C8:1), encoded by LOC100754813 or LOC100753943.
- trans-hex-2-enoyl-coa <-> 3-hexenoyl coenzyme a in the peroxisome. Dodecenoyl-CoA isomerase (n-3,C8:1), encoded by Eci2 or Ehhadh.
- 3-hexenoyl coenzyme a <-> trans-hex-2-enoyl-coa in the peroxisome. Isomerization (C6:1), Peroxisomal, encoded by Ehhadh or Eci2.
- h2o + trans-hex-2-enoyl-coa <-> (S)-3-Hydroxyhexanoyl-CoA in the peroxisome. 3-hydroxyacyl-CoA dehydratase (n-C6:0), encoded by Hsd17b4 or Ehhadh.
- NAD+ + (S)-3-Hydroxyhexanoyl-CoA -> H+ + NADH + 3-oxohexanoyl-coa in the peroxisome. 3-hydroxyacyl-CoA dehydrogenase (n-C6:0), encoded by Hsd17b4 or Ehhadh.
- CoA + 3-oxohexanoyl-coa -> acetyl-coa + butanoyl-coa in the peroxisome. acetyl-CoA C-acyltransferase (n-C6:0), encoded by LOC100754813 or LOC100753943.
- o2 + butanoyl-coa -> hydrogen peroxide + crotonoyl-coa in the peroxisome. Butanoyl-CoA:oxygen 2-oxidoreductase, encoded by Acox1.
- l-carnitine + 5-octenoyl coenzyme a -> CoA + c8:1fatty acyl-carnitine, derived from c18:3 in the peroxisome. Beta oxidation of fatty acid, encoded by Crat or Crot.
- c8:1fatty acyl-carnitine, derived from c18:3 [peroxisome] -> c8:1fatty acyl-carnitine, derived from c18:3 [cytosol]. Beta oxidation of fatty acid, no gene assigned.
- c8:1fatty acyl-carnitine, derived from c18:3 [cytosol] -> c8:1fatty acyl-carnitine, derived from c18:3 [mitochondrion]. Beta oxidation of fatty acid, encoded by Slc25a20.
- CoA + c8:1fatty acyl-carnitine, derived from c18:3 -> l-carnitine + 5-octenoyl coenzyme a in the mitochondrion. C8:1 (from C18:3) transport into the mitochondria, encoded by Cpt2.
- CoA + tetradecanoylcarnitine <-> l-carnitine + tetradecanoyl-coa (n-c14:0coa) in the mitochondrion. Carnitine O-Acetyltransferase, encoded by Crat or Cpt2.
- CoA + 11-octadecenoyl carnitine <-> l-carnitine + cis-vaccenoyl CoA in the mitochondrion. Transport of 11-Octadecenoyl Carnitine into the Mitochondrial Matrix, encoded by Cpt2.
- l-carnitine + palmitoyl-coa (n-c16:0coa) <-> CoA + L-Palmitoylcarnitine in the mitochondrion. Palmitoyl-CoA:L-carnitine O-palmitoyltransferase Fatty acid metabolism EC:2.3.1.21, encoded by Cpt1a and Cpt2.
- CoA + L-Palmitoylcarnitine -> l-carnitine + palmitoyl-coa (n-c16:0coa) in the mitochondrion. C160 transport into the mitochondria (EC 2.3.1.21), encoded by Cpt2.
- 2 H+ + l-carnitine + hexadec-2-enoyl-CoA <-> CoA + L-Palmitoylcarnitine in the mitochondrion. Palmitoyl Coenzyme A:L-Carnitine O-Palmitoyltransferase, encoded by Cpt1a or Cpt2.
- h2o + FAD + palmitoyl-coa (n-c16:0coa) -> FADH2 + 3-hydroxyhexadecanoylcoa in the mitochondrion. Fatty Acid Beta Oxidation (C16->C16Oh), Mitochondrial, encoded by Acadvl and Hadha.
- NAD+ + 3-hydroxyhexadecanoylcoa -> H+ + NADH + 3-oxohexadecanoyl-coa in the mitochondrion. (S)-3-Hydroxyhexadecanoyl-CoA:NAD+ oxidoreductase Fatty acid elongation in mitochondria / Fatty acid metabolism EC:1.1.1.211 EC:1.1.1.35, encoded by Hadha or Ehhadh or Hadh.
- CoA + 3-oxohexadecanoyl-coa -> acetyl-coa + tetradecanoyl-coa (n-c14:0coa) in the mitochondrion. myristoyl-CoA:acetylCoA C-myristoyltransferase Fatty acid elongation in mitochondria / Fatty acid metabolism EC:2.3.1.16, encoded by Hadhb or Scp2.
- FAD + tetradecanoyl-coa (n-c14:0coa) -> FADH2 + (2e)-tetradecenoyl coenzyme a in the mitochondrion. acyl-CoA dehydrogenase (n-C14:0), encoded by Acadm or Acadl or Acadvl or Acad9.
- h2o + (2e)-tetradecenoyl coenzyme a <-> (s)-3-hydroxytetradecanoyl-coa in the mitochondrion. 3-hydroxyacyl-CoA dehydratase (n-C14:0), encoded by Hadha.
- NAD+ + (s)-3-hydroxytetradecanoyl-coa -> H+ + NADH + 3-oxotetradecanoyl-coa in the mitochondrion. 3-hydroxyacyl-CoA dehydrogenase (n-C14:0), encoded by Hadha or Ehhadh or Hadh or Hsd17b10 or Hadhb.
- CoA + 3-oxotetradecanoyl-coa -> acetyl-coa + dodecanoyl-coa (n-c12:0coa) in the mitochondrion. acetyl-CoA C-acyltransferase (n-C14:0), encoded by Acaa2 or Hadhb or Scp2.
- FAD + dodecanoyl-coa (n-c12:0coa) -> FADH2 + trans-dodec-2-enoyl-coa in the mitochondrion. acyl-CoA dehydrogenase (n-C12:0), encoded by Acadm or Acadl or Acadvl.
- h2o + trans-dodec-2-enoyl-coa <-> (s)-3-hydroxydodecanoyl-coa in the mitochondrion. 3-hydroxyacyl-CoA dehydratase (n-C12:0), encoded by Hadha.
- NAD+ + (s)-3-hydroxydodecanoyl-coa -> H+ + NADH + 3-oxododecanoyl-coa in the mitochondrion. 3-hydroxyacyl-CoA dehydrogenase (n-C12:0), encoded by Hadha or Ehhadh or Hadh or Hsd17b10 or Hadhb.
- CoA + 3-oxododecanoyl-coa -> acetyl-coa + decanoyl-coa (n-c10:0coa) in the mitochondrion. acetyl-CoA C-acyltransferase (n-C12:0), encoded by Acaa2 or Hadhb.
- h2o + decanoyl-coa (n-c10:0coa) -> CoA + H+ + decanoate (n-c10:0) in the mitochondrion. mitochondrial acyl-CoA thioesterase (C10:0), encoded by Acot7 or Them4 or Acot13.
- CoA + atp c10h12n5o13p3 + decanoate (n-c10:0) -> amp c10h12n5o7p + diphosphate + decanoyl-coa (n-c10:0coa) in the mitochondrion. fatty-acid--CoA ligase (n-C10:0), mitochondrial, encoded by LOC100767739 or LOC100755056 or Acsm3 or LOC100767354 or LOC100755162.
- FAD + decanoyl-coa (n-c10:0coa) -> FADH2 + trans-dec-2-enoyl-coa in the mitochondrion. acyl-CoA dehydrogenase (n-C10:0), encoded by Acadm or Acadl or Acadvl.
- trans-dodec-2-enoyl-coa <-> 3Z-dodecenoyl-CoA in the mitochondrion. dodecenoyl-Coenzyme A delta isomerase, encoded by Eci1 or LOC100773350 or Eci2.
- h2o + CoA + NAD+ + 3Z-dodecenoyl-CoA -> acetyl-coa + H+ + NADH + decanoyl-coa (n-c10:0coa) in the mitochondrion. Beta oxidation fatty acid, encoded by (Eci1 or LOC100773350 or Eci2) and Hadha and Hadhb.
- NADP+ + dodecanoyl-coa (n-c12:0coa) <-> H+ + NADPH + trans-dodec-2-enoyl-coa in the mitochondrion. trans-Dodec-2-enoyl-CoA reductase Fatty acid elongation in mitochondria EC:1.3.1.38, encoded by Pecr or Mecr.
- NADP+ + tetradecanoyl-coa (n-c14:0coa) <-> H+ + NADPH + (2e)-tetradecenoyl coenzyme a in the mitochondrion. trans-Tetradec-2-enoyl-CoA reductase Fatty acid elongation in mitochondria EC:1.3.1.38, encoded by Pecr or Mecr.
- h2o + (2e)-tetradecenoyl coenzyme a -> (s)-3-hydroxytetradecanoyl-coa in the mitochondrion. (S)-3-Hydroxytetradecanoyl-CoA hydro-lyase Fatty acid elongation in mitochondria / Fatty acid metabolism EC:4.2.1.17, encoded by Hadha or Echs1 or Ehhadh.
- h2o + CoA + NAD+ + FAD + tetradecanoyl-coa (n-c14:0coa) -> acetyl-coa + H+ + NADH + FADH2 + dodecanoyl-coa (n-c12:0coa) in the mitochondrion. Beta oxidation of long chain fatty acid, encoded by Acadl and (Echs1 or Hadh or Hadha) and (Acaa2 or Hadhb).
- FAD + tetradecanoyl-coa (n-c14:0coa) -> FADH2 + (2e)-tetradecenoyl coenzyme a in the mitochondrion. Medium-Chain Acyl Coenzyme A Dehydrogenase, encoded by Acadvl or Acadl or Acadm or Acad9.
- FAD + palmitoyl-coa (n-c16:0coa) -> FADH2 + trans-hexadec-2-enoyl-coa in the mitochondrion. acyl-CoA dehydrogenase (n-C16:0), encoded by Acadm or Acadl or Acadvl or Acad9.
- h2o + trans-hexadec-2-enoyl-coa <-> (s)-3-hydroxyhexadecanoyl-coa in the mitochondrion. 3-hydroxyacyl-CoA dehydratase (n-C16:0), encoded by Hadha.
- NAD+ + (s)-3-hydroxyhexadecanoyl-coa -> H+ + NADH + 3-oxohexadecanoyl-coa in the mitochondrion. 3-hydroxyacyl-CoA dehydrogenase (n-C16:0), encoded by Hsd17b10 or Hadha or Hadh.
- 4 h2o + 4 CoA + 4 NAD+ + 3 FAD + trans-hexadec-2-enoyl-coa -> 4 acetyl-coa + 4 H+ + 4 NADH + 3 FADH2 + octanoyl-coa (n-c8:0coa) in the mitochondrion. Beta Oxidation Fatty Acid, encoded by Acadm or Acads.
- NADP+ + palmitoyl-coa (n-c16:0coa) <-> H+ + NADPH + trans-hexadec-2-enoyl-coa in the mitochondrion. Trans-Hexadec-2-Enoyl Coenzyme A Reductase, encoded by Pecr or Mecr.
- FAD + palmitoyl-coa (n-c16:0coa) -> FADH2 + trans-hexadec-2-enoyl-coa in the mitochondrion. Palmitoyl Coenzyme A:Oxygen 2-Oxidoreductase, encoded by Acadvl or Acadl or Acadm.
- FAD + cis-vaccenoyl CoA -> FADH2 + (2E,9Z)-octadecadienoyl-CoA(4-) in the mitochondrion. acyl-CoA dehydrogenase (n-c18:1(n-7)), encoded by Acadm or Acadl or Acadvl or Acad9.
- h2o + (2E,9Z)-octadecadienoyl-CoA(4-) -> (s)-3-hydroxy-11-cis-octadecenoyl coenzyme a in the mitochondrion. Enoyl Coenzyme A Hydratase, encoded by Hadha or Echs1.
- NAD+ + (s)-3-hydroxy-11-cis-octadecenoyl coenzyme a -> H+ + NADH + (11Z)-3-oxooctadecenoyl-CoA in the mitochondrion. 3-Hydroxyacyl Coenzyme A Dehydrogenase, encoded by Hsd17b10 or Hadha or Hadh.
- CoA + (11Z)-3-oxooctadecenoyl-CoA -> acetyl-coa + hexadec-2-enoyl-CoA in the mitochondrion. Acetyl Coenzyme A C-Acyltransferase, encoded by Hadha or Hadhb or Acaa2.
- FAD + hexadec-2-enoyl-CoA <-> FADH2 + trans,cis-hexadeca-2,9-dienoyl coenzyme a in the mitochondrion. acyl-CoA dehydrogenase (n-9,C16:1), encoded by Acadm or Acadl or Acadvl or Acad9.
- h2o + trans,cis-hexadeca-2,9-dienoyl coenzyme a <-> (S)-3-hydroxy-(9Z)-hexadecenoyl-CoA in the mitochondrion. 3-hydroxyacyl-CoA dehydratase (n-9,C16:1), encoded by Echs1 or Hadha or Ehhadh.
- NAD+ + (S)-3-hydroxy-(9Z)-hexadecenoyl-CoA <-> H+ + NADH + 3-ketopalmitoleoyl-CoA in the mitochondrion. 3-hydroxyacyl-CoA dehydrogenase (n-9,C16:1), encoded by Hadha or Ehhadh or Hadh or Hsd17b10 or Hadhb.
- h2o + hexadec-2-enoyl-CoA -> CoA + H+ + hexadecenoate (n-c16:1) in the mitochondrion. mitochondrial acyl-CoA thioesterase (C16:1), encoded by Acot7 or Acot9 or Acot13 or Them4 or Them5 or Acot11.